AGORA2 Escherichia coli EPECa14: Vitamin B6 metabolism
Organism: Escherichia coli EPECa14
14 reactions and 18 genes.

- D-Erythrose 4-phosphate + Water + Nicotinamide adenine dinucleotide <-> 4-Phospho-D-erythronate + 2 proton + Nicotinamide adenine dinucleotide - reduced in the cytosol. Erythrose 4-phosphate dehydrogenase (EC 1.2.1.72), encoded by 670893.4.752.peg. MetaNetX MNXR1822.
- 4-Phospho-D-erythronate + Nicotinamide adenine dinucleotide <-> proton + Nicotinamide adenine dinucleotide - reduced + 2-Oxo-3-hydroxy-4-phosphobutanoate in the cytosol. Erythronate 4-phosphate (4per) dehydrogenase (EC 1.1.1.290), encoded by 670893.4.1619_3.peg or 670893.4.3151_4.peg. MetaNetX MNXR4160.
- L-glutamate + 2-Oxo-3-hydroxy-4-phosphobutanoate <-> 2-Oxoglutarate + O-Phospho-4-hydroxy-L-threonine in the cytosol. O-Phospho-4-hydroxy-L-threonine:2-oxoglutarate aminotransferase (EC 2.6.1.52), encoded by 670893.4.946.peg. MetaNetX MNXR32039.
- Nicotinamide adenine dinucleotide + O-Phospho-4-hydroxy-L-threonine <-> 2-Amino-3-oxo-4-phosphonooxybutyrate + proton + Nicotinamide adenine dinucleotide - reduced in the cytosol. NAD-dependent threonine 4-phosphate dehydrogenase (EC 1.1.1.262), encoded by 670893.4.317_6.peg. MetaNetX MNXR85368.
- 2-Amino-3-oxo-4-phosphonooxybutyrate + proton -> 3-Amino-2-oxopropyl phosphate + Carbon dioxide in the cytosol. 4-hydroxythreonine-4-phosphate dehydrogenase (EC 1.1.1.262), encoded by WP_000241259.1 or ECEPECA14_RS23515. MetaNetX MNXR85587.
- 3-Amino-2-oxopropyl phosphate + 1-deoxy-D-xylulose 5-phosphate -> 2 Water + proton + Pyridoxine 5-phosphate + hydrogenphosphate in the cytosol. pyridoxine 5-phosphate synthase (EC 2.6.99.2), encoded by 670893.4.1919.peg. MetaNetX MNXR8716.
- O2 + Pyridoxine 5-phosphate -> Hydrogen peroxide + Pyridoxal 5-phosphate in the cytosol. Pyridoxine 5-Phosphate Oxidase (EC 1.4.3.5), encoded by 670893.4.4986.peg. MetaNetX MNXR4138.
- Water + Pyridoxal 5-phosphate -> hydrogenphosphate + Pyridoxal in the cytosol. Pyridoxal 5-Phosphate Phosphatase (EC 3.1.3.74), encoded by 670893.4.2910_16.peg. Rhea 20536; KEGG R00173; MetaNetX MNXR103368.
- ATP + Pyridoxal -> ADP + proton + Pyridoxal 5-phosphate in the cytosol. Pyridoxal Kinase (EC 2.7.1.35), encoded by 670893.4.1727_11.peg or 670893.4.4988_11.peg. Rhea 10227; KEGG R00174; MetaNetX MNXR103361.
- Nicotinamide adenine dinucleotide + Pyridoxine 5-phosphate -> proton + Nicotinamide adenine dinucleotide - reduced + Pyridoxal 5-phosphate in the cytosol. pyridoxine 5-phosphate oxidase (anaerboic (EC 1.4.3.5), no gene assigned.
- Nicotinamide adenine dinucleotide + O-Phospho-4-hydroxy-L-threonine <-> 3-Amino-2-oxopropyl phosphate + Carbon dioxide + Nicotinamide adenine dinucleotide - reduced in the cytosol. 4-(phosphonooxy)threonine:NAD oxidoreductase, encoded by ECEPECA14_RS23515 or WP_000241259.1.
- ATP + Pyridoxamine -> ADP + proton + Pyridoxamine 5-phosphate in the cytosol. Pyridoxamine Kinase (EC 2.7.1.35), encoded by (WP_000789751.1 or ECEPECA14_RS03270 or ECEPECA14_RS17670) or (ECEPECA14_RS23275 or WP_000241648.1). Rhea 25107; KEGG R02493; MetaNetX MNXR103357.
- Water + O2 + Pyridoxamine 5-phosphate -> Hydrogen peroxide + Ammonium + Pyridoxal 5-phosphate in the cytosol. Pyridoxamine 5-Phosphate Oxidase (EC 1.4.3.5), encoded by ECEPECA14_RS03280. MetaNetX MNXR84084.
- ATP + Pyridoxine -> ADP + proton + Pyridoxine 5-phosphate in the cytosol. Pyridoxine Kinase (EC 2.7.1.35), encoded by (ECEPECA14_RS03270 or WP_000789751.1 or ECEPECA14_RS17670) or (WP_000241648.1 or ECEPECA14_RS23275). Rhea 25111; KEGG R01909; MetaNetX MNXR103362.